Organism: Saccharomyces cerevisiae S288C
Source: YMDB

## Proteins
Probable 1-acyl-sn-glycerol-3-phosphate acyltransferase (SLC1, YDL052C, P33333); Glycerol-3-phosphate O-acyltransferase 1 (GPT1, YBL011W, P32784); Glycerol-3-phosphate O-acyltransferase 2 (GPT2, YKR067W, P36148); Lysophospholipid acyltransferase (ALE1, YOR175C, Q08548); CDP-diacylglycerol--glycerol-3-phosphate 3-phosphatidyltransferase (PGS1, YCL004W, P25578); Phosphatidate cytidylyltransferase (CDS1, YBR029C, P38221); Cardiolipin synthase (CRD1, YDL142C, Q07560); Lipase 5 (TGL5, YOR081C, Q12043); Lipase 4 (TGL4, YKR089C, P36165); Phosphatidylglycerophosphatase GEP4, mitochondrial (GEP4, YHR100C, P38812); Taz1p (N1NWI7); Cld1p (N1P9W4); Mitochondrial distribution and morphology protein 35 (MDM35, YKL053C-A, O60200); Mitochondrial distribution and morphology protein 10 (MDM10, YAL010C, P18409); Maintenance of mitochondrial morphology protein 1 (MMM1, YLL006W, P41800); Mitochondrial distribution and morphology protein 34 (MDM34, YGL219C, P53083); Phosphatidate cytidylyltransferase, mitochondrial (TAM41, YGR046W, P53230); Protein UPS1, mitochondrial (UPS1, YLR193C, Q05776); Lysophosphatidic acid:oleoyl-CoA acyltransferase 1 (LOA1, YPR139C, Q06508); Mitochondrial distribution and morphology protein 12 (MDM12, YOL009C, Q92328)

## Metabolites
Coenzyme A; Glycerol 3-phosphate; Pyrophosphate; LPA(16:0/0:0); Cytidine triphosphate; Palmityl-CoA; Dihydroxyacetone phosphate; Cytidine monophosphate; NADPH; NADP; hexadec-2-enoyl-CoA; palmitoyl-CoA; hydron; water; phosphate; PA(16:0/16:1(9Z)); CL(14:1(9Z)/16:1(11Z)/20:1(11Z)/20:1(13Z)); 1-MLCL(0:0/16:0/16:0/16:0); 2-MLCL(16:0/16:0/16:0/0:0); CDP-DG(14:1(9Z)/16:1(11Z)); CDP-DG(20:1(11Z)/20:1(13Z)); PA(14:1(9Z)/16:1(11Z)); PGP(14:1(9Z)/16:1(11Z)); PG(14:1(9Z)/16:1(11Z)); Glycerone phosphate

## Reactions of these enzymes among the pathway's metabolites
1. PA(14:1(9Z)/16:1(11Z)) + Hydrogen Ion + Cytidine triphosphate => Pyrophosphate + CDP-DG(14:1(9Z)/16:1(11Z)); enzyme: Phosphatidate cytidylyltransferase (CDS1), Phosphatidate cytidylyltransferase, mitochondrial (TAM41)
2. CDP-DG(14:1(9Z)/16:1(11Z)) + Glycerol 3-phosphate => PGP(14:1(9Z)/16:1(11Z)) + Hydrogen Ion + Cytidine monophosphate; enzyme: CDP-diacylglycerol--glycerol-3-phosphate 3-phosphatidyltransferase (PGS1)
3. PGP(14:1(9Z)/16:1(11Z)) + Water => Phosphate + PG(14:1(9Z)/16:1(11Z)); enzyme: Phosphatidylglycerophosphatase GEP4, mitochondrial (GEP4)
4. PG(14:1(9Z)/16:1(11Z)) + CDP-DG(20:1(11Z)/20:1(13Z)) => Cytidine monophosphate + Hydrogen Ion + CL(14:1(9Z)/16:1(11Z)/20:1(11Z)/20:1(13Z)); enzyme: Cardiolipin synthase (CRD1)
5. CL(14:1(9Z)/16:1(11Z)/20:1(11Z)/20:1(13Z)) => 1-MLCL(0:0/16:0/16:0/16:0); enzyme: Cld1p (N1P9W4)
6. 2-MLCL(16:0/16:0/16:0/0:0) => CL(14:1(9Z)/16:1(11Z)/20:1(11Z)/20:1(13Z)); enzyme: Taz1p (N1NWI7)

Pathway: Cardiolipin Biosynthesis CL(14:1(9Z)/16:1(11Z)/20:1(11Z)/20:1(13Z)) (PW011170)